MetaCyc:L-phenylalanine degradation III in an organism or community that the file does not name
Subsystem of Model Exported from COBRA Toolbox (emilpaulitz/PCM), a genome-scale metabolic model of an organism or community that the file does not name. It holds 4 reactions and 2 genes.

reaction | equation | compartment | EC | gene rule | PMID
R00694_EXP_1: L-Phenylalanine:2-oxoglutarate aminotransferase | alpha-Ketoglutarate, 2-Oxoglutarate + Phenylalanine + 0.0205236 prot_G00500 -> Glutamate + Phenylpyruvate | chloroplast | 2.6.1.1, 2.6.1.9 | ATTanz_1_2G22260 | -
R00694_REV_EXP_1: L-Phenylalanine:2-oxoglutarate aminotransferase (reversible) | Glutamate + Phenylpyruvate + 0.0205236 prot_G00500 -> alpha-Ketoglutarate, 2-Oxoglutarate + Phenylalanine | chloroplast | 2.6.1.1, 2.6.1.9 | ATTanz_1_2G22260 | -
R00694_EXP_2: L-Phenylalanine:2-oxoglutarate aminotransferase | alpha-Ketoglutarate, 2-Oxoglutarate + Phenylalanine + 0.0206248 prot_G01112 -> Glutamate + Phenylpyruvate | chloroplast | 2.6.1.1, 2.6.1.9 | ATTanz_1_4G39110 | -
R00694_REV_EXP_2: L-Phenylalanine:2-oxoglutarate aminotransferase (reversible) | Glutamate + Phenylpyruvate + 0.0206248 prot_G01112 -> alpha-Ketoglutarate, 2-Oxoglutarate + Phenylalanine | chloroplast | 2.6.1.1, 2.6.1.9 | ATTanz_1_4G39110 | -